1262822.0 (lanl/friendlyNets): Purine metabolism
Organism: Clostridium sp. CAG:571
33 reactions and 20 genes.
The model file names no subsystems; reactions are grouped by the subsystem or pathway that their identifiers have in BiGG, VMH, KEGG or MetaCyc, so a group may be only a fragment of its pathway.

- Phosphate + Inosine ⇌ Ribose 1-phosphate + HYXN in the cytosol. inosine:phosphate alpha-D-ribosyltransferase (EC 2.4.2.1, 2.4.2.15), encoded by CDA16518.1.
- PRPP + HYXN → PPi + H+ + IMP in the cytosol. IMP:diphosphate phospho-D-ribosyltransferase (EC 2.4.2.8), encoded by CDA16196.1.
- H2O + NAD + IMP ⇌ NADH + H+ + XMP in the cytosol. IMP:NAD+ oxidoreductase (EC 1.1.1.205), encoded by CDA16477.1.
- H2O + ATP + L-Glutamine + XMP → GMP + PPi + AMP + L-Glutamate + 3 H+ in the cytosol. Xanthosine-5'-phosphate:L-glutamine amido-ligase (AMP-forming) (EC 6.3.5.2), encoded by CDA16478.1 or CDA16478.1.
- ATP + H+ + GMP ⇌ ADP + GDP in the cytosol. ATP:GMP phosphotransferase (EC 2.7.4.8), encoded by CDA16716.1.
- Deoxyinosine + Phosphate ⇌ HYXN + deoxyribose-1-phosphate in the cytosol. Deoxyinosine:orthophosphate ribosyltransferase (EC 2.4.2.1, 2.4.2.4), encoded by CDA16518.1.
- Deoxyadenosine + Phosphate ⇌ Adenine + deoxyribose-1-phosphate in the cytosol. Deoxyadenosine:orthophosphate ribosyltransferase (EC 2.4.2.1), encoded by CDA16518.1.
- Adenosine + Phosphate ⇌ Adenine + Ribose 1-phosphate in the cytosol. Adenosine:phosphate alpha-D-ribosyltransferase (EC 2.4.2.1), encoded by CDA16518.1.
- ribose-5-phosphate + Adenine → H2O + AMP in the cytosol. AMP phosphoribohydrolase (EC 3.2.2.4), no gene assigned.
- Guanosine + Phosphate ⇌ Guanine + Ribose 1-phosphate in the cytosol. guanosine:phosphate alpha-D-ribosyltransferase (EC 2.4.2.1, 2.4.2.15), encoded by CDA16518.1.
- PRPP + Guanine → PPi + H+ + GMP in the cytosol. GMP:diphosphate 5-phospho-alpha-D-ribosyltransferase (EC 2.4.2.22, 2.4.2.7, 2.4.2.8), encoded by CDA16196.1.
- Phosphate + Deoxyguanosine ⇌ Guanine + deoxyribose-1-phosphate in the cytosol. Deoxyguanosine:orthophosphate ribosyltransferase (EC 2.4.2.1, 2.4.2.4), encoded by CDA16518.1.
- H2O + H+ + Guanine → NH3 + XAN in the cytosol. Guanine aminohydrolase (EC 3.5.4.3), encoded by CDA16552.1.
- Xanthosine + Phosphate ⇌ XAN + Ribose 1-phosphate in the cytosol. Xanthosine:orthophosphate ribosyltransferase (EC 2.4.2.-, 2.4.2.1), encoded by CDA16518.1.
- XTP + H2O → XMP + PPi + 2 H+ in the cytosol. XTP pyrophosphohydrolase (EC 3.6.1.-, 3.6.1.19, 3.6.1.66), encoded by CDA15794.1.
- Guanosine 3',5'-bis(diphosphate) + H2O → GDP + PPi in the cytosol. guanosine-3',5'-bis(diphosphate) 3'-diphosphohydrolase (EC 3.1.7.2), encoded by CDA16070.1 or CDA15796.1 or CDA16071.1 or CDA16069.1.
- ITP + H2O → PPi + 2 H+ + IMP in the cytosol. Inosine 5'-triphosphate pyrophosphohydrolase (EC 3.6.1.-, 3.6.1.19, 3.6.1.8), encoded by CDA15794.1.
- ATP + AMP + H+ ⇌ 2 ADP in the cytosol. ATP:AMP phosphotransferase (EC 2.7.4.3), encoded by CDA16639.1.
- GTP + trdrd → H2O + dGTP + trdox in the cytosol. 2'-Deoxyguanosine 5'-triphosphate:oxydized-thioredoxin 2'-oxidoreductase (EC 1.17.4.2), encoded by CDA16814.1.
- dGTP + Pyruvate ⇌ dGDP + Phosphoenolpyruvate + H+ in the cytosol. dGTP:pyruvate 2-O-phosphotransferase (EC 2.7.1.40), encoded by CDA16704.1 or CDA16005.1.
- Pyruvate + dATP ⇌ Phosphoenolpyruvate + H+ + dADP in the cytosol. dATP:pyruvate 2-O-phosphotransferase (EC 2.7.1.40), encoded by CDA16704.1 or CDA16005.1.
- dAMP + ATP + H+ ⇌ ADP + dADP in the cytosol. ATP:dAMP phosphotransferase (EC 2.7.4.11, 2.7.4.3), encoded by CDA16639.1.
- dGMP + ATP + H+ ⇌ ADP + dGDP in the cytosol. ATP:(d)GMP phosphotransferase (EC 2.7.4.12, 2.7.4.8), encoded by CDA16716.1.
- H2O + dGTP ⇌ Deoxyguanosine + Triphosphate in the cytosol. dGTP triphosphohydrolase (EC 3.1.5.1), encoded by CDA16087.1.
- ADPribose + H2O → AMP + 2 H+ + ribose-5-phosphate in the cytosol. ADPribose ribophosphohydrolase (EC 3.6.1.-, 3.6.1.13, 3.6.1.21), encoded by CDA16934.1.
- Pyruvate + GTP → GDP + Phosphoenolpyruvate + H+ in the cytosol. GTP:pyruvate 2-O-phosphotransferase (EC 2.7.1.40), encoded by CDA16704.1 or CDA16005.1.
- ATP + GTP → Guanosine 5'-triphosphate,3'-diphosphate + AMP + 2 H+ in the cytosol. ATP:GTP 3'-diphosphotransferase (EC 2.7.6.5), encoded by CDA15834.1 or CDA16070.1 or CDA15796.1 or CDA16071.1 or CDA16069.1.
- H2O + GTP → Phosphate + GDP + H+ in the cytosol. GTP phosphohydrolase (vesicle-releasing) (EC 3.6.1.15, 3.6.1.5, 3.6.5.1), encoded by CDA17046.1.
- GDP + trdrd → H2O + dGDP + trdox in the cytosol. 2'-Deoxyguanosine 5'-diphosphate:oxidized-thioredoxin 2'-oxidoreductase (EC 1.17.4.1), encoded by CDA16800.1.
- dITP + H2O → dIMP + PPi + 2 H+ in the cytosol. 2'-Deoxyinosine-5'-triphosphate pyrophosphohydrolase (EC 3.6.1.-, 3.6.1.19), encoded by CDA15794.1.
- ATP + trdrd → H2O + dATP + trdox in the cytosol. 2'-Deoxyadenosine 5'-triphosphate:oxydized-thioredoxin 2'-oxidoreductase (EC 1.17.4.2), encoded by CDA16814.1.
- 5-Hydroxy-2-oxo-4-ureido-2,5-dihydro-1H-imidazole-5-carboxylate → (R)-Allantoin + CO2 in the cytosol. rxn04457, no gene assigned.
- ATP + GDP → ADP + GTP in the cytosol. ATP:GDP phosphotransferase (EC 2.7.4.6), no gene assigned.

Genes: CDA16196.1, CDA16518.1, CDA15794.1, CDA16070.1, CDA15796.1, CDA16071.1, CDA16069.1, CDA16639.1, CDA16704.1, CDA16005.1, CDA16478.1, CDA16814.1, CDA16087.1, CDA16716.1, CDA16934.1, CDA15834.1, CDA16477.1, CDA17046.1, CDA16800.1, CDA16552.1